Glycerophospholipid metabolism in Arabidopsis thaliana
Subsystem of iRS1597 (opencobra/m_model_collection), a genome-scale metabolic model of Arabidopsis thaliana. It holds 21 reactions and 18 genes.
The model file names no subsystems; reactions are grouped by the subsystem or pathway that their identifiers have in BiGG, VMH, KEGG or MetaCyc, so a group may be only a fragment of its pathway.

1. ATP:choline phosphotransferase (R01021_c)
   Choline phosphate + ADP + 2 H+ <=> ATP + Choline  (cytoplasm)

2. sn-Glycero-3-phosphocholine glycerophosphohydrolase (R01030_c)
   H2O + sn-glycero-3-Phosphocholine => sn-Glycerol 3-phosphate + H+ + Choline  (cytoplasm)

3. sn-Glycerol-3-phosphate:NAD+ 2-oxidoreductase (R00842_c)
   sn-Glycerol 3-phosphate + NAD+ <=> NADH + Glycerone phosphate + H+  (cytoplasm)

4. CDP-diacylglycerol:sn-glycerol-3-phosphate 3-phosphatidyltransferase (R01801_c)
   CDP-diacylglycerol + sn-Glycerol 3-phosphate => Phosphatidylglycerophosphate + CMP  (cytoplasm)
   Genes: PGP1 and PGPS2

5. Phosphatidylglycerophosphate phosphohydrolase (R02029_c)
   Phosphatidylglycerol + Orthophosphate <=> H2O + Phosphatidylglycerophosphate  (cytoplasm)

6. Phosphatidylglycerol cholinephosphohydrolase (R02027_c)
   Phosphatidylglycerol + H2O <=> sn-Glycerol 3-phosphate + 1,2-Diacyl-sn-glycerol  (cytoplasm)
   Genes: NPC1

7. Acyl-CoA:sn-glycerol-3-phosphate 2-O-acyltransferase (R06872_c)
   sn-Glycerol 3-phosphate + Acyl-CoA => 2-Acyl-sn-glycerol 3-phosphate + CoA  (cytoplasm)
   Genes: CTF7

8. Acyl-CoA:1-acyl-sn-glycero-3-phosphocholine O-acyltransferase (R01318_c)
   Acyl-CoA + 1-Acyl-sn-glycero-3-phosphocholine <=> Phosphatidylcholine + CoA  (cytoplasm)
   Genes: AT1G80950

9. R07377_c
   L-Serine + Phosphatidylcholine => Phosphatidylserine + H+ + Choline  (cytoplasm)

10. R07376_c
   Phosphatidylserine + Ethanolamine + H+ => L-Serine + Phosphatidylethanolamine  (cytoplasm)

11. Phsophatidyl-L-serine carboxy-lyase (R02055_c)
   Phosphatidylethanolamine + CO2 => Phosphatidylserine + 2 H+  (cytoplasm)
   Genes: PSD1

12. CDPethanolamine:1,2-diacylglycerol ethanolaminephosphotransferase (R02057_c)
   H+ + Phosphatidylethanolamine + CMP => 1,2-Diacyl-sn-glycerol + CDP-ethanolamine  (cytoplasm)
   Genes: AAPT1

13. sn-Glycero-3-phosphoethanolamine glycerophosphohydrolase (R01470_c)
   H2O + sn-glycero-3-Phosphoethanolamine => sn-Glycerol 3-phosphate + H+ + Ethanolamine  (cytoplasm)

14. Phosphatidylethanolamine phosphatidohydrolase (R02051_c)
   Phosphatidate + Ethanolamine + H+ => H2O + Phosphatidylethanolamine  (cytoplasm)
   Genes: PLDEPSILON and PLDBETA1 and PLDP2 and PLDALPHA1 and PLDGAMMA3 and PLDGAMMA1 and PLDALPHA3

15. CTP:phosphatidate cytidyltransferase (R01799_c)
   CTP + Phosphatidate + H+ => CDP-diacylglycerol + Diphosphate  (cytoplasm)
   Genes: CDS1 and AT4G26770

16. R02756_c
   NADPH + Acylglycerone phosphate + H+ => 1-Acyl-sn-glycerol 3-phosphate + NADP+  (cytoplasm)
   Genes: AT5G10050

17. S-Adenosyl-L-methionine:phosphodimethylethanolamine (R06869_c)
   Choline phosphate + S-Adenosyl-L-homocysteine => Phosphodimethylethanolamine + S-Adenosyl-L-methionine  (cytoplasm)

18. S-Adenosyl-L-methionine:methylethanolamine phosphate (R06868_c)
   S-Adenosyl-L-homocysteine + 2 H+ + Phosphodimethylethanolamine => S-Adenosyl-L-methionine + N-Methylethanolamine phosphate  (cytoplasm)

19. S-Adenosyl-L-methionine:ethanolamine-phosphate N-methyltransferase (R02037_c)
   S-Adenosyl-L-homocysteine + H+ + N-Methylethanolamine phosphate => Ethanolamine phosphate + S-Adenosyl-L-methionine  (cytoplasm)

20. ATP:ethanolamine O-phosphotransferase (R01468_c)
   Ethanolamine phosphate + ADP + 2 H+ => ATP + Ethanolamine  (cytoplasm)

21. CTP:ethanolamine-phosphate cytidylyltransferase (R02038_c)
   CTP + Ethanolamine phosphate + H+ => Diphosphate + CDP-ethanolamine  (cytoplasm)
   Genes: PECT1